Model Exported from COBRA Toolbox (hongzhonglu/yeast_GEM_multi_omics_analysis): Transport [vm, ce]
Organism: Saccharomyces cerevisiae S288C
8 reactions.

reaction | equation | compartment | EC | gene rule | PMID
1-phosphatidyl-1D-myo-inositol 3,5-bisphosphate (1-16:0, 2-16:1) transport, vacuolar membrane-cell envelope | 1-phosphatidyl-1D-myo-inositol 3,5-bisphosphate (1-16:0, 2-16:1) (s_3416) <=> 1-phosphatidyl-1D-myo-inositol 3,5-bisphosphate (1-16:0, 2-16:1) (s_3592) | cytoplasm | - | - | -
1-phosphatidyl-1D-myo-inositol 3,5-bisphosphate (1-16:1, 2-16:1) transport, vacuolar membrane-cell envelope | 1-phosphatidyl-1D-myo-inositol 3,5-bisphosphate (1-16:1, 2-16:1) (s_3417) <=> 1-phosphatidyl-1D-myo-inositol 3,5-bisphosphate (1-16:1, 2-16:1) (s_3593) | cytoplasm | - | - | -
1-phosphatidyl-1D-myo-inositol 3,5-bisphosphate (1-18:0, 2-16:1) transport, vacuolar membrane-cell envelope | 1-phosphatidyl-1D-myo-inositol 3,5-bisphosphate (1-18:0, 2-16:1) (s_3418) <=> 1-phosphatidyl-1D-myo-inositol 3,5-bisphosphate (1-18:0, 2-16:1) (s_3594) | cytoplasm | - | - | -
1-phosphatidyl-1D-myo-inositol 3,5-bisphosphate (1-18:1, 2-16:1) transport, vacuolar membrane-cell envelope | 1-phosphatidyl-1D-myo-inositol 3,5-bisphosphate (1-18:1, 2-16:1) (s_3419) <=> 1-phosphatidyl-1D-myo-inositol 3,5-bisphosphate (1-18:1, 2-16:1) (s_3595) | cytoplasm | - | - | -
1-phosphatidyl-1D-myo-inositol 3,5-bisphosphate (1-16:0, 2-18:1) transport, vacuolar membrane-cell envelope | 1-phosphatidyl-1D-myo-inositol 3,5-bisphosphate (1-16:0, 2-18:1) (s_3420) <=> 1-phosphatidyl-1D-myo-inositol 3,5-bisphosphate (1-16:0, 2-18:1) (s_3596) | cytoplasm | - | - | -
1-phosphatidyl-1D-myo-inositol 3,5-bisphosphate (1-16:1, 2-18:1) transport, vacuolar membrane-cell envelope | 1-phosphatidyl-1D-myo-inositol 3,5-bisphosphate (1-16:1, 2-18:1) (s_3421) <=> 1-phosphatidyl-1D-myo-inositol 3,5-bisphosphate (1-16:1, 2-18:1) (s_3597) | cytoplasm | - | - | -
1-phosphatidyl-1D-myo-inositol 3,5-bisphosphate (1-18:0, 2-18:1) transport, vacuolar membrane-cell envelope | 1-phosphatidyl-1D-myo-inositol 3,5-bisphosphate (1-18:0, 2-18:1) (s_3422) <=> 1-phosphatidyl-1D-myo-inositol 3,5-bisphosphate (1-18:0, 2-18:1) (s_3598) | cytoplasm | - | - | -
1-phosphatidyl-1D-myo-inositol 3,5-bisphosphate (1-18:1, 2-18:1) transport, vacuolar membrane-cell envelope | 1-phosphatidyl-1D-myo-inositol 3,5-bisphosphate (1-18:1, 2-18:1) (s_3423) <=> 1-phosphatidyl-1D-myo-inositol 3,5-bisphosphate (1-18:1, 2-18:1) (s_3599) | cytoplasm | - | - | -